Gut microbiome atlas model msp_0274: Citrate cycle (TCA cycle)
Organism: Sellimonas intestinalis == Drancourtella massiliensis (metagenomic species pangenome msp_0274)
8 reactions.
The model file names no subsystems; reactions are grouped by the subsystem or pathway that their identifiers have in BiGG, VMH, KEGG or MetaCyc, so a group may be only a fragment of its pathway.

1. Oxalosuccinate:NADP+ oxidoreductase (decarboxylating) (rxn00199), EC 1.1.1.42
   H+ + Oxalosuccinate => CO2 + 2-Oxoglutarate  (cytosol)

2. 2-oxoglutarate:ferredoxin oxidoreductase (decarboxylating) (rxn14048), EC 1.2.7.3
   CoA + 2-Oxoglutarate + 2 Oxidizedferredoxin => CO2 + 2 H+ + Succinyl-CoA + 2 Reducedferredoxin  (cytosol)

3. Pyruvate:carbon-dioxide ligase (ADP-forming) (rxn00250), EC 6.4.1.1
   ATP + Pyruvate + H2CO3 <=> ADP + Phosphate + Oxaloacetate + H+  (cytosol)

4. Citrate oxaloacetate-lyase ((pro-3S)-CH2COO- -> acetyl-CoA) (rxn00256), EC 2.3.3.1, 2.3.3.3, 4.1.3.7
   H2O + Acetyl-CoA + Oxaloacetate => CoA + H+ + Citrate  (cytosol)

5. citrate hydro-lyase (rxn00974), EC 4.2.1.3, 4.2.1.4
   Citrate <=> H2O + cis-Aconitate  (cytosol)

6. isocitrate hydro-lyase (rxn01388), EC 4.2.1.3
   Isocitrate <=> H2O + cis-Aconitate  (cytosol)

7. (S)-Malate hydro-lyase (rxn00799), EC 4.2.1.2
   L-Malate <=> H2O + Fumarate  (cytosol)

8. Isocitrate:NADP+ oxidoreductase (decarboxylating) (rxn01387), EC 1.1.1.42
   NADPH + H+ + Oxalosuccinate => NADP + Isocitrate  (cytosol)